Vitamin B6 metabolism - Bordetella pertussis Tohama I
KEGG pathway bpe00750
Organism: Bordetella pertussis Tohama I (Prokaryotes > Bacteria > Betaproteobacteria > Bordetella)
Derived from the reference map by orthology, which does not show that the pathway is active here.
Class: Metabolism > Metabolism of cofactors and vitamins

## Pyridoxal phosphate biosynthesis, erythrose-4P => pyridoxal-P (module M00124, partly present)
(1) D-Erythrose 4-phosphate <=> 4-Phospho-D-erythronate. Reaction R01825. No gene is listed for this step.
(2) 4-Phospho-D-erythronate <=> 2-Oxo-3-hydroxy-4-phosphobutanoate. Reaction R04210. No gene is listed for this step.
(3) 2-Oxo-3-hydroxy-4-phosphobutanoate <=> O-Phospho-4-hydroxy-L-threonine. O-Phospho-4-hydroxy-L-threonine + 2-Oxoglutarate <=> 2-Oxo-3-hydroxy-4-phosphobutanoate + L-Glutamate (R05085, EC 2.6.1.52). Catalysed by phosphoserine aminotransferase: serC (BP0945).
(4) O-Phospho-4-hydroxy-L-threonine => 2-Amino-3-oxo-4-phosphonooxybutyrate. O-Phospho-4-hydroxy-L-threonine + NAD+ <=> 2-Amino-3-oxo-4-phosphonooxybutyrate + NADH + H+ (R05681, EC 1.1.1.262). Catalysed by 4-hydroxythreonine-4-phosphate dehydrogenase: BP2789.
(5) 2-Amino-3-oxo-4-phosphonooxybutyrate => 3-Amino-2-oxopropyl phosphate. 2-Amino-3-oxo-4-phosphonooxybutyrate <=> 3-Amino-2-oxopropyl phosphate + CO2 (R07406, EC 1.1.1.262). Catalysed by 4-hydroxythreonine-4-phosphate dehydrogenase: BP2789.
(6) 3-Amino-2-oxopropyl phosphate => Pyridoxine phosphate. 3-Amino-2-oxopropyl phosphate + 1-Deoxy-D-xylulose 5-phosphate <=> Pyridoxine phosphate + Orthophosphate + 2 H2O (R05838, EC 2.6.99.2). Catalysed by pyridoxine 5-phosphate synthase: pdxJ (BP2078).
(7) Pyridoxine phosphate => Pyridoxal phosphate. Pyridoxine phosphate + Oxygen <=> Hydrogen peroxide + Pyridoxal phosphate (R00278, EC 1.4.3.5). Catalysed by pyridoxamine 5'-phosphate oxidase: pdxH (BP3251).

## Further reactions
  O-Phospho-4-hydroxy-L-threonine => 4-Hydroxy-L-threonine. O-Phospho-4-hydroxy-L-threonine + H2O <=> 4-Hydroxy-L-threonine + Orthophosphate (R05086, EC 4.2.3.1). Catalysed by threonine synthase: thrC (BP2783).
  Pyridoxal => Pyridoxal phosphate. ATP + Pyridoxal <=> ADP + Pyridoxal phosphate (R00174, EC 2.7.1.35). Catalysed by pyridoxine kinase: pdxK (BP1321).
  Pyridoxine <=> Pyridoxal. Pyridoxine + Oxygen <=> Pyridoxal + Hydrogen peroxide (R01711, EC 1.4.3.5). Catalysed by pyridoxamine 5'-phosphate oxidase: pdxH.
  Pyridoxine => Pyridoxine phosphate. ATP + Pyridoxine <=> ADP + Pyridoxine phosphate (R01909, EC 2.7.1.35). Catalysed by pyridoxine kinase: pdxK.
  Pyridoxamine phosphate => Pyridoxal phosphate. Pyridoxamine phosphate + H2O + Oxygen <=> Pyridoxal phosphate + Ammonia + Hydrogen peroxide (R00277, EC 1.4.3.5). Catalysed by pyridoxamine 5'-phosphate oxidase: pdxH.
  Pyridoxamine <=> Pyridoxal. Pyridoxamine + H2O + Oxygen <=> Pyridoxal + Ammonia + Hydrogen peroxide (R01710, EC 1.4.3.5). Catalysed by pyridoxamine 5'-phosphate oxidase: pdxH.
  Pyridoxamine => Pyridoxamine phosphate. ATP + Pyridoxamine <=> ADP + Pyridoxamine phosphate (R02493, EC 2.7.1.35). Catalysed by pyridoxine kinase: pdxK.
